A KEGG organism pathway
Organism: Shewanella aegiceratis (Prokaryotes > Bacteria > other Gammaproteobacteria > Shewanella)
Projected from a reference pathway through KEGG orthologs, so not all of it need apply to this organism.

## Reaction sequence 1
1) beta-D-Glucose 6-phosphate => D-Glucono-1,5-lactone 6-phosphate. beta-D-Glucose 6-phosphate + NADP+ <=> D-Glucono-1,5-lactone 6-phosphate + NADPH + H+ (R02736, EC 1.1.1.363, 1.1.1.49). Catalysed by glucose-6-phosphate 1-dehydrogenase: zwf (K0H80_10400). Alternatively: beta-D-Glucose 6-phosphate + NAD+ <=> D-Glucono-1,5-lactone 6-phosphate + NADH + H+ (R10907, EC 1.1.1.363). Catalysed by glucose-6-phosphate 1-dehydrogenase: zwf.
2) D-Glucono-1,5-lactone 6-phosphate => 6-Phospho-D-gluconate. D-Glucono-1,5-lactone 6-phosphate + H2O <=> 6-Phospho-D-gluconate (R02035, EC 3.1.1.31). Catalysed by 6-phosphogluconolactonase: pgl (K0H80_10395).
3) 6-Phospho-D-gluconate => D-Ribulose 5-phosphate. 6-Phospho-D-gluconate + NADP+ <=> D-Ribulose 5-phosphate + CO2 + NADPH + H+ (R01528, EC 1.1.1.44). Catalysed by 6-phosphogluconate dehydrogenase: gndA (K0H80_13085). Alternatively: 6-Phospho-D-gluconate + NAD+ <=> D-Ribulose 5-phosphate + CO2 + NADH + H+ (R10221, EC 1.1.1.343). Catalysed by 6-phosphogluconate dehydrogenase: gndA.
4) D-Ribulose 5-phosphate <=> D-Xylulose 5-phosphate (R01529, EC 5.1.3.1). Catalysed by ribulose-phosphate 3-epimerase: rpe (K0H80_01150).
5) From the product of step 3: D-Ribulose 5-phosphate <=> D-Ribose 5-phosphate. D-Ribose 5-phosphate <=> D-Ribulose 5-phosphate (R01056, EC 5.3.1.6). Catalysed by ribose 5-phosphate isomerase A: rpiA (K0H80_04185).
6) D-Ribose 5-phosphate + D-Xylulose 5-phosphate <=> Sedoheptulose 7-phosphate + D-Glyceraldehyde 3-phosphate. Sedoheptulose 7-phosphate + D-Glyceraldehyde 3-phosphate <=> D-Ribose 5-phosphate + D-Xylulose 5-phosphate (R01641, EC 2.2.1.1). Catalysed by transketolase: tkt (K0H80_03815).
7) Sedoheptulose 7-phosphate + D-Glyceraldehyde 3-phosphate <=> D-Erythrose 4-phosphate + D-Fructose 6-phosphate (R08575, EC 2.2.1.2). Catalysed by transaldolase: tal (K0H80_05420).
8) D-Erythrose 4-phosphate + D-Xylulose 5-phosphate <=> D-Fructose 6-phosphate + D-Glyceraldehyde 3-phosphate. D-Fructose 6-phosphate + D-Glyceraldehyde 3-phosphate <=> D-Erythrose 4-phosphate + D-Xylulose 5-phosphate (R01067, EC 2.2.1.1). Catalysed by transketolase: tkt.
9) D-Fructose 6-phosphate <=> alpha-D-Glucose 6-phosphate. alpha-D-Glucose 6-phosphate <=> D-Fructose 6-phosphate (R13199, EC 5.3.1.9). Catalysed by glucose-6-phosphate isomerase: pgi (K0H80_05415).
10) alpha-D-Glucose 6-phosphate <=> beta-D-Glucose 6-phosphate (R02739, EC 5.3.1.9). Catalysed by glucose-6-phosphate isomerase: pgi.

## Reaction sequence 2
1) Acetyl-CoA + Oxaloacetate <=> Citrate. Citrate + CoA <=> Acetyl-CoA + H2O + Oxaloacetate (R00351, EC 2.3.3.1, 2.3.3.5). Catalysed by citrate synthase: K0H80_08400; 2-methylcitrate synthase: prpC (K0H80_09245).
2) Citrate => Isocitrate. Citrate <=> cis-Aconitate + H2O (R01325, EC 4.2.1.3). Catalysed by aconitate hydratase 2 / 2-methylisocitrate dehydratase: acnB (K0H80_17470). Then: Isocitrate <=> cis-Aconitate + H2O (R01900, EC 4.2.1.3). Catalysed by aconitate hydratase 2 / 2-methylisocitrate dehydratase: acnB. Alternatively: Citrate <=> Isocitrate (R01324, EC 4.2.1.3). Catalysed by aconitate hydratase 2 / 2-methylisocitrate dehydratase: acnB.
3) Isocitrate => 2-Oxoglutarate. Isocitrate + NADP+ <=> Oxalosuccinate + NADPH + H+ (R01899, EC 1.1.1.42). Catalysed by isocitrate dehydrogenase: K0H80_07965. Then: Oxalosuccinate <=> 2-Oxoglutarate + CO2 (R00268, EC 1.1.1.42). Catalysed by isocitrate dehydrogenase: K0H80_07965. Alternatively: Isocitrate + NADP+ <=> 2-Oxoglutarate + CO2 + NADPH + H+ (R00267, EC 1.1.1.42). Catalysed by isocitrate dehydrogenase: K0H80_07965. Alternatively: Isocitrate + NAD+ <=> 2-Oxoglutarate + CO2 + NADH + H+ (R00709, EC 1.1.1.41). Catalysed by isocitrate dehydrogenase (NAD+): K0H80_14085.
4) 2-Oxoglutarate + Enzyme N6-(lipoyl)lysine => [Dihydrolipoyllysine-residue succinyltransferase] S-succinyldihydrolipoyllysine. 2-Oxoglutarate + Thiamin diphosphate <=> 3-Carboxy-1-hydroxypropyl-ThPP + CO2 (R00621, EC 1.2.4.2). Catalysed by 2-oxoglutarate dehydrogenase E1 component: sucA (K0H80_08425). Then: 3-Carboxy-1-hydroxypropyl-ThPP + Enzyme N6-(lipoyl)lysine <=> [Dihydrolipoyllysine-residue succinyltransferase] S-succinyldihydrolipoyllysine + Thiamin diphosphate (R03316, EC 1.2.4.2). Catalysed by 2-oxoglutarate dehydrogenase E1 component: sucA. Alternatively: 2-Oxoglutarate + Enzyme N6-(lipoyl)lysine <=> [Dihydrolipoyllysine-residue succinyltransferase] S-succinyldihydrolipoyllysine + CO2 (R01700, EC 1.2.4.2). Catalysed by 2-oxoglutarate dehydrogenase E1 component: sucA.
5) [Dihydrolipoyllysine-residue succinyltransferase] S-succinyldihydrolipoyllysine => Succinyl-CoA + Enzyme N6-(dihydrolipoyl)lysine. Succinyl-CoA + Enzyme N6-(dihydrolipoyl)lysine <=> CoA + [Dihydrolipoyllysine-residue succinyltransferase] S-succinyldihydrolipoyllysine (R02570, EC 2.3.1.61). Catalysed by 2-oxoglutarate dehydrogenase E2 component (dihydrolipoamide succinyltransferase): odhB (K0H80_08430).
6) Enzyme N6-(dihydrolipoyl)lysine => Enzyme N6-(lipoyl)lysine. Enzyme N6-(dihydrolipoyl)lysine + NAD+ <=> Enzyme N6-(lipoyl)lysine + NADH + H+ (R07618, EC 1.8.1.4). Catalysed by dihydrolipoyl dehydrogenase: lpdA (K0H80_17495).
7) Succinyl-CoA <=> Succinate. ATP + Succinate + CoA <=> ADP + Orthophosphate + Succinyl-CoA (R00405, EC 6.2.1.5). Catalysed by succinyl-CoA synthetase alpha subunit: sucD (K0H80_08440); succinyl-CoA synthetase beta subunit: sucC (K0H80_08435).
8) Succinate <=> Fumarate. Quinone + Succinate <=> Hydroquinone + Fumarate (R02164, EC 1.3.5.1). Catalysed by succinate dehydrogenase flavoprotein subunit: sdhA (K0H80_08415); succinate dehydrogenase iron-sulfur subunit: K0H80_08420; succinate dehydrogenase cytochrome b subunit: sdhC (K0H80_08405); succinate dehydrogenase membrane anchor subunit: sdhD (K0H80_08410).
9) Fumarate <=> (S)-Malate. (S)-Malate <=> Fumarate + H2O (R01082, EC 4.2.1.2). Catalysed by fumarate hydratase, class I: K0H80_09680; fumarate hydratase, class II: K0H80_00330.
10) (S)-Malate <=> Oxaloacetate. (S)-Malate + NAD+ <=> Oxaloacetate + NADH + H+ (R00342, EC 1.1.1.37). Catalysed by malate dehydrogenase: mdh (K0H80_04390).

## Reaction sequence 3
1) Glycerone phosphate <=> D-Glyceraldehyde 3-phosphate. D-Glyceraldehyde 3-phosphate <=> Glycerone phosphate (R01015, EC 5.3.1.1). Catalysed by triosephosphate isomerase (TIM): tpiA (K0H80_14465).
2) D-Glyceraldehyde 3-phosphate <=> 3-Phospho-D-glyceroyl phosphate. D-Glyceraldehyde 3-phosphate + Orthophosphate + NAD+ <=> 3-Phospho-D-glyceroyl phosphate + NADH + H+ (R01061, EC 1.2.1.12). Catalysed by glyceraldehyde 3-phosphate dehydrogenase (phosphorylating): K0H80_10155, gap (K0H80_10165).
3) 3-Phospho-D-glyceroyl phosphate <=> 3-Phospho-D-glycerate. ATP + 3-Phospho-D-glycerate <=> ADP + 3-Phospho-D-glyceroyl phosphate (R01512, EC 2.7.2.3). Catalysed by phosphoglycerate kinase: K0H80_03825.
4) 3-Phospho-D-glycerate <=> 2-Phospho-D-glycerate. 2-Phospho-D-glycerate <=> 3-Phospho-D-glycerate (R01518, EC 5.4.2.12). Catalysed by 2,3-bisphosphoglycerate-independent phosphoglycerate mutase: gpmM (K0H80_19480).
5) 2-Phospho-D-glycerate <=> Phosphoenolpyruvate. 2-Phospho-D-glycerate <=> Phosphoenolpyruvate + H2O (R00658, EC 4.2.1.11). Catalysed by enolase 1/2/3: eno (K0H80_06015).
6) Phosphoenolpyruvate => Pyruvate. ATP + Pyruvate <=> ADP + Phosphoenolpyruvate (R00200, EC 2.7.1.40). Catalysed by pyruvate kinase: pyk (K0H80_10410).

## Reaction sequence 4
1) Oxaloacetate + Propanoyl-CoA <=> 2-Methylcitrate. 2-Methylcitrate + CoA <=> Propanoyl-CoA + Oxaloacetate + H2O (R00931, EC 2.3.3.5). Catalysed by 2-methylcitrate synthase: prpC.
2) 2-Methylcitrate => 2-Methyl-trans-aconitate. 2-Methylcitrate <=> 2-Methyl-trans-aconitate + H2O (R11263, EC 4.2.1.117). Catalysed by 2-methylcitrate dehydratase (2-methyl-trans-aconitate forming): acnD (K0H80_09250).
3) 2-Methyl-trans-aconitate <=> (Z)-But-2-ene-1,2,3-tricarboxylate (R11264, EC 5.3.3.-). Catalysed by 2-methylaconitate isomerase: prpF (K0H80_09255).
4) (Z)-But-2-ene-1,2,3-tricarboxylate <=> (2S,3R)-3-Hydroxybutane-1,2,3-tricarboxylate. (2S,3R)-3-Hydroxybutane-1,2,3-tricarboxylate <=> (Z)-But-2-ene-1,2,3-tricarboxylate + H2O (R04425, EC 4.2.1.99). Catalysed by aconitate hydratase 2 / 2-methylisocitrate dehydratase: acnB.
5) (2S,3R)-3-Hydroxybutane-1,2,3-tricarboxylate <=> Succinate. (2S,3R)-3-Hydroxybutane-1,2,3-tricarboxylate <=> Pyruvate + Succinate (R00409, EC 4.1.3.30). Catalysed by isocitrate/methylisocitrate lyase: aceA (K0H80_06340); methylisocitrate lyase: prpB (K0H80_09240).
6) Succinate <=> Fumarate. Reaction R02164 (sdhA, K0H80_08420, sdhC, sdhD), as in step 8 of reaction sequence 2.
7) Fumarate <=> (S)-Malate. Reaction R01082 (K0H80_09680, K0H80_00330), as in step 9 of reaction sequence 2.
8) (S)-Malate <=> Oxaloacetate. Reaction R00342 (mdh), as in step 10 of reaction sequence 2.

## Reaction sequence 5
1) Acetyl-CoA + Oxaloacetate <=> Citrate. Reaction R00351 (K0H80_08400, prpC), as in step 1 of reaction sequence 2.
2) Citrate => cis-Aconitate. Reaction R01325 (acnB), as in step 2 of reaction sequence 2.
3) cis-Aconitate => Isocitrate. Reaction R01900 (acnB), as in step 2 of reaction sequence 2.
4) Isocitrate => Glyoxylate. Isocitrate <=> Succinate + Glyoxylate (R00479, EC 4.1.3.1). Catalysed by isocitrate/methylisocitrate lyase: aceA.
5) Acetyl-CoA + Glyoxylate <=> (S)-Malate. (S)-Malate + CoA <=> Acetyl-CoA + H2O + Glyoxylate (R00472, EC 2.3.3.9). Catalysed by malate synthase: aceB (K0H80_06335).
6) (S)-Malate <=> Oxaloacetate. Reaction R00342 (mdh), as in step 10 of reaction sequence 2.

## Reaction sequence 6
1) beta-D-Glucose 6-phosphate => D-Glucono-1,5-lactone 6-phosphate. Reaction R02736 (zwf), as in step 1 of reaction sequence 1.
2) D-Glucono-1,5-lactone 6-phosphate => 6-Phospho-D-gluconate. Reaction R02035 (pgl), as in step 2 of reaction sequence 1.
3) 6-Phospho-D-gluconate => 2-Dehydro-3-deoxy-6-phospho-D-gluconate. 6-Phospho-D-gluconate <=> 2-Dehydro-3-deoxy-6-phospho-D-gluconate + H2O (R02036, EC 4.2.1.12). Catalysed by phosphogluconate dehydratase: edd (K0H80_10390).
4) 2-Dehydro-3-deoxy-6-phospho-D-gluconate <=> D-Glyceraldehyde 3-phosphate + Pyruvate (R05605, EC 4.1.2.14). Catalysed by 2-dehydro-3-deoxyphosphogluconate aldolase / (4S)-4-hydroxy-2-oxoglutarate aldolase: K0H80_10385.

## Reaction sequence 7
1) Glycine + Lipoylprotein <=> [Protein]-S8-aminomethyldihydrolipoyllysine + CO2 (R03425, EC 1.4.4.2). Catalysed by glycine cleavage system P protein (glycine dehydrogenase): gcvP (K0H80_15710).
2) [Protein]-S8-aminomethyldihydrolipoyllysine + Tetrahydrofolate <=> Dihydrolipoylprotein + 5,10-Methylenetetrahydrofolate + Ammonia (R04125, EC 2.1.2.10). Catalysed by glycine cleavage system T protein (aminomethyltransferase): gcvT (K0H80_15720).
3) Dihydrolipoylprotein => Lipoylprotein. Dihydrolipoylprotein + NAD+ <=> Lipoylprotein + NADH + H+ (R03815, EC 1.8.1.4). Catalysed by dihydrolipoyl dehydrogenase: lpdA.
4) From the substrate of step 2: Glycine + Tetrahydrofolate => Ammonia + 5,10-Methylenetetrahydrofolate. Glycine + Tetrahydrofolate + NAD+ <=> 5,10-Methylenetetrahydrofolate + Ammonia + CO2 + NADH + H+ (R01221, EC 1.4.1.27). Catalysed by glycine cleavage system P protein (glycine dehydrogenase): gcvP; dihydrolipoyl dehydrogenase: lpdA; glycine cleavage system T protein (aminomethyltransferase): gcvT; glycine cleavage system H protein: gcvH (K0H80_15715).

## Reaction sequence 8
1) 3-Phospho-D-glycerate => 3-Phosphonooxypyruvate. 3-Phospho-D-glycerate + NAD+ <=> 3-Phosphonooxypyruvate + NADH + H+ (R01513, EC 1.1.1.95). Catalysed by D-3-phosphoglycerate dehydrogenase / 2-oxoglutarate reductase: serA (K0H80_16335).
2) 3-Phosphonooxypyruvate => O-Phospho-L-serine. O-Phospho-L-serine + 2-Oxoglutarate <=> 3-Phosphonooxypyruvate + L-Glutamate (R04173, EC 2.6.1.52). Catalysed by phosphoserine aminotransferase: serC (K0H80_09915).
3) O-Phospho-L-serine => L-Serine. O-Phospho-L-serine + H2O <=> L-Serine + Orthophosphate (R00582, EC 3.1.3.3). Catalysed by phosphoserine phosphatase: serB (K0H80_14350).

## Reaction sequence 9
1) L-Serine => O-Acetyl-L-serine. L-Serine + Acetyl-CoA <=> O-Acetyl-L-serine + CoA (R00586, EC 2.3.1.30). Catalysed by serine O-acetyltransferase: cysE (K0H80_11825).
2) O-Acetyl-L-serine + Hydrogen sulfide => L-Cysteine. O-Acetyl-L-serine + Hydrogen sulfide <=> L-Cysteine + Acetate (R00897, EC 2.5.1.47). Catalysed by cysteine synthase: cysK (K0H80_12170).

## Reaction sequence 10
1) Acetyl-CoA <=> Acetyl phosphate. Acetyl-CoA + Orthophosphate <=> CoA + Acetyl phosphate (R00230, EC 2.3.1.8). Catalysed by phosphate acetyltransferase: pta (K0H80_12230).
2) Acetyl phosphate <=> Acetate. ATP + Acetate <=> ADP + Acetyl phosphate (R00315, EC 2.7.2.1). Catalysed by acetate kinase: ackA (K0H80_12225).

## Reaction sequence 11 (genes listed for only part of it)
1) CO2 + D-Ribulose 1,5-bisphosphate => 3-Phospho-D-glycerate. Reaction R00024. No gene is listed for this step.
2) 3-Phospho-D-glycerate <=> 3-Phospho-D-glyceroyl phosphate. Reaction R01512 (K0H80_03825), as in step 3 of reaction sequence 3.
3) 3-Phospho-D-glyceroyl phosphate <=> D-Glyceraldehyde 3-phosphate. Reaction R01061 (K0H80_10155, gap), as in step 2 of reaction sequence 3.
4) D-Glyceraldehyde 3-phosphate <=> Glycerone phosphate. Reaction R01015 (tpiA), as in step 1 of reaction sequence 3.
5) D-Glyceraldehyde 3-phosphate + Glycerone phosphate <=> D-Fructose 1,6-bisphosphate. D-Fructose 1,6-bisphosphate <=> Glycerone phosphate + D-Glyceraldehyde 3-phosphate (R01068, EC 4.1.2.13). Catalysed by fructose-bisphosphate aldolase, class II: fba (K0H80_03830).
6) D-Fructose 1,6-bisphosphate => D-Fructose 6-phosphate. D-Fructose 1,6-bisphosphate + H2O <=> D-Fructose 6-phosphate + Orthophosphate (R00762, EC 3.1.3.11). Catalysed by fructose-1,6-bisphosphatase I: K0H80_03930.
7) D-Fructose 6-phosphate + D-Glyceraldehyde 3-phosphate <=> D-Erythrose 4-phosphate + D-Xylulose 5-phosphate. Reaction R01067 (tkt), as in step 8 of reaction sequence 1.
8) D-Erythrose 4-phosphate + Glycerone phosphate => Sedoheptulose 1,7-bisphosphate. Sedoheptulose 1,7-bisphosphate <=> Glycerone phosphate + D-Erythrose 4-phosphate (R01829, EC 4.1.2.13). Catalysed by fructose-bisphosphate aldolase, class II: fba.
9) From the product of step 7: D-Erythrose 4-phosphate + D-Fructose 6-phosphate <=> Sedoheptulose 7-phosphate + D-Glyceraldehyde 3-phosphate. Reaction R08575 (tal), as in step 7 of reaction sequence 1.
10) From the product of step 8: Sedoheptulose 1,7-bisphosphate => Sedoheptulose 7-phosphate. Reaction R01845. No gene is listed for this step.
11) Sedoheptulose 7-phosphate + D-Glyceraldehyde 3-phosphate <=> D-Ribose 5-phosphate + D-Xylulose 5-phosphate. Reaction R01641 (tkt), as in step 6 of reaction sequence 1.
12) D-Ribose 5-phosphate <=> D-Ribulose 5-phosphate. Reaction R01056 (rpiA), as in step 5 of reaction sequence 1.
13) From the product of step 11: D-Xylulose 5-phosphate <=> D-Ribulose 5-phosphate. Reaction R01529 (rpe), as in step 4 of reaction sequence 1.
14) D-Ribulose 5-phosphate => D-Ribulose 1,5-bisphosphate. ATP + D-Ribulose 5-phosphate <=> ADP + D-Ribulose 1,5-bisphosphate (R01523, EC 2.7.1.19). Catalysed by phosphoribulokinase: K0H80_02985.

## Reaction sequence 12 (genes listed for only part of it)
1) D-Ribulose 1,5-bisphosphate => 2-Phosphoglycolate + 3-Phospho-D-glycerate. Reaction R03140. No gene is listed for this step.
2) 2-Phosphoglycolate => Glycolate. Reaction R01334. No gene is listed for this step.
3) Glycolate + Oxygen => Glyoxylate + Hydrogen peroxide. Reaction R00475. No gene is listed for this step.
4) Hydrogen peroxide => Oxygen. 2 Hydrogen peroxide <=> Oxygen + 2 H2O (R00009, EC 1.11.1.6). Catalysed by catalase: katB (K0H80_16305).
5) From the product of step 3: Glyoxylate + L-Glutamate => 2-Oxoglutarate + Glycine. Glycine + 2-Oxoglutarate <=> Glyoxylate + L-Glutamate (R00372, EC 2.6.1.44). Catalysed by alanine-glyoxylate transaminase / serine-glyoxylate transaminase / serine-pyruvate transaminase: K0H80_01465.
* Alternative to step 5: Glyoxylate => Glycine. L-Alanine + Glyoxylate <=> Pyruvate + Glycine (R00369, EC 2.6.1.44). Catalysed by alanine-glyoxylate transaminase / serine-glyoxylate transaminase / serine-pyruvate transaminase: K0H80_01465.
6) Glycine => L-Serine. 5,10-Methylenetetrahydrofolate + Glycine + H2O <=> Tetrahydrofolate + L-Serine (R00945, EC 2.1.2.1). Catalysed by glycine hydroxymethyltransferase: K0H80_05915.
7) L-Serine + Glyoxylate <=> Hydroxypyruvate + Glycine (R00588, EC 2.6.1.45). Catalysed by alanine-glyoxylate transaminase / serine-glyoxylate transaminase / serine-pyruvate transaminase: K0H80_01465.
8) Hydroxypyruvate => D-Glycerate. D-Glycerate + NAD+ <=> Hydroxypyruvate + NADH + H+ (R01388, EC 1.1.1.29). Catalysed by glycerate dehydrogenase: K0H80_04490.
9) D-Glycerate => 3-Phospho-D-glycerate. Reaction R01514. No gene is listed for this step.
10) From the product of step 7: Glycine => Ammonia. Reaction R01221 (gcvP, lpdA, gcvT, gcvH), as in step 4 of reaction sequence 7.

## Reaction sequence 13 (genes listed for only part of it)
1) Phosphoenolpyruvate => Oxaloacetate. Orthophosphate + Oxaloacetate <=> H2O + Phosphoenolpyruvate + CO2 (R00345, EC 4.1.1.31). Catalysed by phosphoenolpyruvate carboxylase: ppc (K0H80_01055).
2) Oxaloacetate <=> L-Aspartate. Reaction R00355. No gene is listed for this step.
3) L-Aspartate <=> Oxaloacetate. Reaction R00355. No gene is listed for this step.
4) Oxaloacetate => Phosphoenolpyruvate. ATP + Oxaloacetate <=> ADP + Phosphoenolpyruvate + CO2 (R00341, EC 4.1.1.49). Catalysed by phosphoenolpyruvate carboxykinase (ATP): K0H80_18565.

## Further reactions
* Acetyl-CoA => Malonyl-CoA. ATP + Acetyl-CoA + HCO3- <=> ADP + Orthophosphate + Malonyl-CoA (R00742, EC 6.4.1.2). Catalysed by acetyl-CoA carboxylase, biotin carboxylase subunit: accC (K0H80_17165); acetyl-CoA carboxylase biotin carboxyl carrier protein: accB (K0H80_17160).
* 3-Hydroxypropionyl-CoA => Propenoyl-CoA. 3-Hydroxypropionyl-CoA <=> Propenoyl-CoA + H2O (R03045, EC 4.2.1.17). Catalysed by 3-hydroxyacyl-CoA dehydrogenase / enoyl-CoA hydratase / 3-hydroxybutyryl-CoA epimerase: fadJ (K0H80_12380); 3-hydroxyacyl-CoA dehydrogenase / enoyl-CoA hydratase / 3-hydroxybutyryl-CoA epimerase / enoyl-CoA isomerase: fadB (K0H80_00090).
* Crotonoyl-CoA <=> (S)-3-Hydroxybutanoyl-CoA. (S)-3-Hydroxybutanoyl-CoA <=> Crotonoyl-CoA + H2O (R03026, EC 4.2.1.17). Catalysed by 3-hydroxyacyl-CoA dehydrogenase / enoyl-CoA hydratase / 3-hydroxybutyryl-CoA epimerase: fadJ; 3-hydroxyacyl-CoA dehydrogenase / enoyl-CoA hydratase / 3-hydroxybutyryl-CoA epimerase / enoyl-CoA isomerase: fadB.
* (S)-3-Hydroxybutanoyl-CoA <=> Acetoacetyl-CoA. (S)-3-Hydroxybutanoyl-CoA + NAD+ <=> Acetoacetyl-CoA + NADH + H+ (R01975, EC 1.1.1.35). Catalysed by 3-hydroxyacyl-CoA dehydrogenase / enoyl-CoA hydratase / 3-hydroxybutyryl-CoA epimerase: fadJ; 3-hydroxyacyl-CoA dehydrogenase / enoyl-CoA hydratase / 3-hydroxybutyryl-CoA epimerase / enoyl-CoA isomerase: fadB; 3-hydroxyacyl-CoA dehydrogenase: K0H80_14620.
* Acetoacetyl-CoA <=> Acetyl-CoA. 2 Acetyl-CoA <=> CoA + Acetoacetyl-CoA (R00238, EC 2.3.1.16, 2.3.1.9). Catalysed by acetyl-CoA C-acetyltransferase: K0H80_08485, K0H80_14590.
* Pyruvate => Phosphoenolpyruvate. ATP + Pyruvate + H2O <=> AMP + Phosphoenolpyruvate + Orthophosphate (R00199, EC 2.7.9.2). Catalysed by pyruvate, water dikinase: ppsA (K0H80_07895).
* (S)-Malate <=> Pyruvate. (S)-Malate + NAD+ <=> Pyruvate + CO2 + NADH + H+ (R00214, EC 1.1.1.38). Catalysed by malate dehydrogenase (oxaloacetate-decarboxylating): K0H80_15180.
* Acetate => Acetyl-CoA. ATP + Acetate + CoA <=> AMP + Diphosphate + Acetyl-CoA (R00235, EC 6.2.1.1). Catalysed by acetyl-CoA synthetase: acs (K0H80_07815).
* Formate + Tetrahydrofolate => 10-Formyltetrahydrofolate. Tetrahydrofolate + Formate + ATP <=> ADP + Orthophosphate + 10-Formyltetrahydrofolate (R00943, EC 6.3.4.3). Catalysed by formate--tetrahydrofolate ligase: K0H80_02240.
* 10-Formyltetrahydrofolate => 5,10-Methenyltetrahydrofolate. 5,10-Methenyltetrahydrofolate + H2O <=> 10-Formyltetrahydrofolate + H+ (R01655, EC 3.5.4.9). Catalysed by methylenetetrahydrofolate dehydrogenase (NADP+) / methenyltetrahydrofolate cyclohydrolase: folD (K0H80_12825).
* 5,10-Methenyltetrahydrofolate => 5,10-Methylenetetrahydrofolate. 5,10-Methylenetetrahydrofolate + NADP+ <=> 5,10-Methenyltetrahydrofolate + NADPH (R01220, EC 1.5.1.5). Catalysed by methylenetetrahydrofolate dehydrogenase (NADP+) / methenyltetrahydrofolate cyclohydrolase: folD.
* 5,10-Methylenetetrahydrofolate => 5-Methyltetrahydrofolate. 5-Methyltetrahydrofolate + NAD+ <=> 5,10-Methylenetetrahydrofolate + NADH + H+ (R07168, EC 1.5.1.54). Catalysed by methylenetetrahydrofolate reductase (NADH): metF (K0H80_02630).
* 3-Oxopropanoate => Acetyl-CoA. 3-Oxopropanoate + CoA + NAD+ <=> Acetyl-CoA + CO2 + NADH + H+ (R00705, EC 1.2.1.18, 1.2.1.27). Catalysed by malonate-semialdehyde dehydrogenase (acetylating) / methylmalonate-semialdehyde dehydrogenase: K0H80_04875, K0H80_08490.
* 3-Oxopropanoate => Acetyl-CoA. 3-Oxopropanoate + CoA + NADP+ <=> Acetyl-CoA + CO2 + NADPH + H+ (R00706, EC 1.2.1.18). Catalysed by malonate-semialdehyde dehydrogenase (acetylating) / methylmalonate-semialdehyde dehydrogenase: K0H80_04875, K0H80_08490.
* (S)-Malate <=> Pyruvate + CO2. (S)-Malate + NADP+ <=> Pyruvate + CO2 + NADPH + H+ (R00216, EC 1.1.1.40). Catalysed by malate dehydrogenase (oxaloacetate-decarboxylating)(NADP+): K0H80_01940.
* D-Ribose 5-phosphate <=> 5-Phospho-alpha-D-ribose 1-diphosphate. ATP + D-Ribose 5-phosphate <=> AMP + 5-Phospho-alpha-D-ribose 1-diphosphate (R01049, EC 2.7.6.1). Catalysed by ribose-phosphate pyrophosphokinase: K0H80_14885.
* Pyruvate => Acetyl-CoA. Pyruvate + CoA + NAD+ <=> Acetyl-CoA + CO2 + NADH + H+ (R00209, EC 1.2.1.104). Catalysed by pyruvate dehydrogenase E1 component: aceE (K0H80_17505); dihydrolipoyl dehydrogenase: lpdA; pyruvate dehydrogenase E2 component (dihydrolipoyllysine-residue acetyltransferase): aceF (K0H80_17500).
* Crotonoyl-CoA => Butanoyl-CoA. Butanoyl-CoA + NAD+ <=> Crotonoyl-CoA + NADH + H+ (R01171, EC 1.3.1.44). Catalysed by enoyl-[acyl-carrier protein] reductase / trans-2-enoyl-CoA reductase (NAD+): K0H80_12775.
* 2-Oxoglutarate => Succinyl-CoA. 2-Oxoglutarate + CoA + NAD+ <=> Succinyl-CoA + CO2 + NADH + H+ (R08549, EC 1.2.1.105). Catalysed by 2-oxoglutarate dehydrogenase E1 component: sucA; dihydrolipoyl dehydrogenase: lpdA; 2-oxoglutarate dehydrogenase E2 component (dihydrolipoamide succinyltransferase): odhB.
* alpha-D-Glucose 6-phosphate <=> beta-D-Fructose 6-phosphate (R02740, EC 5.3.1.9). Catalysed by glucose-6-phosphate isomerase: pgi.
* L-Serine => Ammonia + Pyruvate. L-Serine <=> Pyruvate + Ammonia (R00220, EC 4.3.1.17, 4.3.1.19). Catalysed by L-serine dehydratase: K0H80_03755, K0H80_08275; threonine dehydratase: ilvA (K0H80_01460).
* Formate => CO2. Formate + NAD+ <=> H+ + CO2 + NADH (R00519, EC 1.17.1.9). Catalysed by formate dehydrogenase major subunit: K0H80_00285, K0H80_00305, fdhF (K0H80_04105); formate dehydrogenase iron-sulfur subunit: fdh3B (K0H80_00290), fdh3B (K0H80_00310); formate dehydrogenase subunit gamma: K0H80_00295, K0H80_00315, K0H80_01255.
* Formaldehyde => Formate. S-Formylglutathione + H2O <=> Formate + Glutathione (R00527, EC 3.1.2.12). Catalysed by S-formylglutathione hydrolase: fghA (K0H80_07855).
* Formaldehyde => Formate. S-(Hydroxymethyl)glutathione + NAD+ <=> S-Formylglutathione + NADH + H+ (R06983, EC 1.1.1.284). Catalysed by S-(hydroxymethyl)glutathione dehydrogenase / alcohol dehydrogenase: K0H80_07850.

Name of this pathway: Carbon metabolism - Shewanella aegiceratis
KEGG pathway saeg01200
Class: Pathway map

## Modules complete in this genome
* Serine biosynthesis, glycerate-3P => serine (M00020)
* Cysteine biosynthesis, serine => cysteine (M00021)
* Citrate cycle, first carbon oxidation, oxaloacetate => 2-oxoglutarate (M00010)
* Citrate cycle, second carbon oxidation, 2-oxoglutarate => oxaloacetate (M00011)
* Glyoxylate cycle (M00012)
* Glycolysis, core module involving three-carbon compounds (M00002)
* Pentose phosphate pathway (Pentose phosphate cycle) (M00004)
* PRPP biosynthesis, ribose-5P => PRPP (M00005)
* Pentose phosphate pathway, oxidative phase, glucose-6P => ribulose-5P (M00006)
* Pentose phosphate pathway, non-oxidative phase, fructose-6P => ribose-5P (M00007)
* Entner-Doudoroff pathway, glucose-6P => glyceraldehyde-3P + pyruvate (M00008)
* Citrate cycle (TCA cycle, Krebs cycle) (M00009)
* Glycine cleavage system (M00621)
* Phosphate acetyltransferase-acetate kinase pathway, acetyl-CoA => acetate (M00579)
* CAM (Crassulacean acid metabolism), dark (M00168)
* Pyruvate oxidation, pyruvate => acetyl-CoA (M00307)
* Methylcitrate cycle (M00982)
